A KEGG organism pathway
Organism: Listeria monocytogenes FSL R2-561 (Prokaryotes > Bacteria > Bacilli > Listeria)
Genes are placed on KEGG's reference pathway by orthology. The organism may not use every step.

[Reaction sequence 1]
1) Phosphoenolpyruvate + D-Erythrose 4-phosphate => 2-Dehydro-3-deoxy-D-arabino-heptonate 7-phosphate. Phosphoenolpyruvate + D-Erythrose 4-phosphate + H2O <=> 2-Dehydro-3-deoxy-D-arabino-heptonate 7-phosphate + Orthophosphate (R01826, EC 2.5.1.54). Catalysed by 3-deoxy-7-phosphoheptulonate synthase / chorismate mutase: LMKG_00602.
2) 2-Dehydro-3-deoxy-D-arabino-heptonate 7-phosphate => 3-Dehydroquinate. 2-Dehydro-3-deoxy-D-arabino-heptonate 7-phosphate <=> 3-Dehydroquinate + Orthophosphate (R03083, EC 4.2.3.4). Catalysed by 3-dehydroquinate synthase: LMKG_00407.
3) 3-Dehydroquinate <=> 3-Dehydroshikimate. 3-Dehydroquinate <=> 3-Dehydroshikimate + H2O (R03084, EC 4.2.1.10). Catalysed by 3-dehydroquinate dehydratase I: LMKG_01409.
4) 3-Dehydroshikimate <=> Shikimate. Shikimate + NADP+ <=> 3-Dehydroshikimate + NADPH + H+ (R02413, EC 1.1.1.25). Catalysed by shikimate dehydrogenase: LMKG_00723.
5) Shikimate => Shikimate 3-phosphate. ATP + Shikimate <=> ADP + Shikimate 3-phosphate (R02412, EC 2.7.1.71). Catalysed by shikimate kinase: LMKG_02604.
6) Shikimate 3-phosphate <=> 5-O-(1-Carboxyvinyl)-3-phosphoshikimate. Phosphoenolpyruvate + Shikimate 3-phosphate <=> Orthophosphate + 5-O-(1-Carboxyvinyl)-3-phosphoshikimate (R03460, EC 2.5.1.19). Catalysed by 3-phosphoshikimate 1-carboxyvinyltransferase: LMKG_00411.
7) 5-O-(1-Carboxyvinyl)-3-phosphoshikimate => Chorismate. 5-O-(1-Carboxyvinyl)-3-phosphoshikimate <=> Chorismate + Orthophosphate (R01714, EC 4.2.3.5). Catalysed by chorismate synthase: LMKG_00406.

[Reaction sequence 2]
1) Chorismate => Anthranilate. Chorismate + Ammonia <=> Anthranilate + Pyruvate + H2O (R00985, EC 4.1.3.27). Catalysed by anthranilate synthase component I: LMKG_00567; anthranilate synthase component II: LMKG_00568. Alternatively: Chorismate + L-Glutamine <=> Anthranilate + Pyruvate + L-Glutamate (R00986, EC 4.1.3.27). Catalysed by anthranilate synthase component I: LMKG_00567; anthranilate synthase component II: LMKG_00568.
2) Anthranilate <=> N-(5-Phospho-D-ribosyl)anthranilate. N-(5-Phospho-D-ribosyl)anthranilate + Diphosphate <=> Anthranilate + 5-Phospho-alpha-D-ribose 1-diphosphate (R01073, EC 2.4.2.18). Catalysed by anthranilate phosphoribosyltransferase: LMKG_00569.
3) N-(5-Phospho-D-ribosyl)anthranilate <=> 1-(2-Carboxyphenylamino)-1-deoxy-D-ribulose 5-phosphate (R03509, EC 5.3.1.24). Catalysed by phosphoribosylanthranilate isomerase: LMKG_00571.
4) 1-(2-Carboxyphenylamino)-1-deoxy-D-ribulose 5-phosphate <=> Indoleglycerol phosphate. 1-(2-Carboxyphenylamino)-1-deoxy-D-ribulose 5-phosphate <=> Indoleglycerol phosphate + CO2 + H2O (R03508, EC 4.1.1.48). Catalysed by indole-3-glycerol phosphate synthase: LMKG_00570.
5) Indoleglycerol phosphate <=> L-Tryptophan. L-Serine + Indoleglycerol phosphate <=> L-Tryptophan + D-Glyceraldehyde 3-phosphate + H2O (R02722, EC 4.2.1.20). Catalysed by tryptophan synthase alpha chain: LMKG_00573; tryptophan synthase beta chain: LMKG_00572.

[Reaction sequence 3]
1) Chorismate <=> Prephenate (R01715, EC 5.4.99.5). Catalysed by chorismate mutase: LMKG_00408; 3-deoxy-7-phosphoheptulonate synthase / chorismate mutase: LMKG_00602.
2) Prephenate => Phenylpyruvate. Prephenate <=> Phenylpyruvate + H2O + CO2 (R01373, EC 4.2.1.51). Catalysed by prephenate dehydratase: LMKG_00675.
3) Phenylpyruvate <=> L-Phenylalanine. L-Phenylalanine + 2-Oxoglutarate <=> Phenylpyruvate + L-Glutamate (R00694, EC 2.6.1.1, 2.6.1.9). Catalysed by aspartate aminotransferase: LMKG_00438; histidinol-phosphate aminotransferase: LMKG_00409.

[Reaction sequence 4]
1) Chorismate <=> Prephenate. Reaction R01715 (LMKG_00408, LMKG_00602), as in step 1 of reaction sequence 3.
2) Prephenate <=> 3-(4-Hydroxyphenyl)pyruvate. Prephenate + NAD+ <=> 3-(4-Hydroxyphenyl)pyruvate + CO2 + NADH + H+ (R01728, EC 1.3.1.12). Catalysed by prephenate dehydrogenase: LMKG_00410.
3) 3-(4-Hydroxyphenyl)pyruvate <=> L-Tyrosine. L-Tyrosine + 2-Oxoglutarate <=> 3-(4-Hydroxyphenyl)pyruvate + L-Glutamate (R00734, EC 2.6.1.1, 2.6.1.9). Catalysed by aspartate aminotransferase: LMKG_00438; histidinol-phosphate aminotransferase: LMKG_00409.

[Further reactions]
- L-Arogenate => L-Phenylalanine. L-Arogenate <=> L-Phenylalanine + H2O + CO2 (R00691, EC 4.2.1.51). Catalysed by prephenate dehydratase: LMKG_00675.
- Indoleglycerol phosphate <=> Indole. Indoleglycerol phosphate <=> Indole + D-Glyceraldehyde 3-phosphate (R02340, EC 4.2.1.20). Catalysed by tryptophan synthase alpha chain: LMKG_00573; tryptophan synthase beta chain: LMKG_00572.
- Indole => L-Tryptophan. L-Serine + Indole <=> L-Tryptophan + H2O (R00674, EC 4.2.1.20). Catalysed by tryptophan synthase alpha chain: LMKG_00573; tryptophan synthase beta chain: LMKG_00572.

Name of this pathway: Phenylalanine, tyrosine and tryptophan biosynthesis - Listeria monocytogenes FSL R2-561
KEGG pathway lmg00400
Class: Metabolism > Amino acid metabolism

[Modules complete in this genome]
- Shikimate pathway, phosphoenolpyruvate + erythrose-4P => chorismate (M00022)
- Tryptophan biosynthesis, chorismate => tryptophan (M00023)
